A KEGG organism pathway
Organism: Klebsiella pneumoniae PMK1 (Prokaryotes > Bacteria > Enterobacteria > Klebsiella)
Genes are placed on KEGG's reference pathway by orthology. The organism may not use every step.

Genes
tolC (PMK1_00923): Outer membrane protein TolC precursor [K12340]
pulD (PMK1_02468): Pullulanase secretion envelope PulD [K02453]
outC (PMK1_02469): Pectic enzymes secretion protein OutC [K02452]
epsF_2 (PMK1_02466): General secretion pathway protein F [K02455]
pulG (PMK1_02465): Pullulanase secretion protein PulG [K02456]
gspH (PMK1_02464): GspH [K02457]
gspI (PMK1_02463): GspI [K02458]
xcpW (PMK1_02462): PilD-dependent protein PddD [K02459]
gspK (PMK1_02461): GspK [K02460]
epsL (PMK1_02460): General secretion pathway protein L [K02461]
epsM (PMK1_02459): General secretion pathway protein M [K02462]
epsE_3 (PMK1_02467): Type II traffic warden ATPase [K02454; EC 7.4.2.8]
outO_2 (PMK1_02457): Pectic enzymes secretion protein OutO [K02464; EC 3.4.23.43, 2.1.1.-]
PMK1_02688: preprotein translocase subunit SecD [K03072]
PMK1_02689: preprotein translocase subunit SecF [K03074]
secE (PMK1_01842): Preprotein translocase subunit SecE [K03073]
secG (PMK1_01093): Preprotein translocase band 1 subunit [K03075]
PMK1_01203: preprotein translocase subunit SecY [K03076]
PMK1_02687: preprotein translocase subunit YajC [K03210]
yidC (PMK1_01614): Oxa1Ec [K03217]
PMK1_02410: preprotein translocase subunit SecA [K03070; EC 7.4.2.8]
secM (PMK1_02409): Secretion monitor precursor [K13301]
ftsY (PMK1_01332): Signal recognition particle receptor FtsY [K03110]
secB (PMK1_01457): Protein-export protein SecB [K03071]
ffh (PMK1_00427): p48 [K03106; EC 3.6.5.4]
tatA (PMK1_01819): Sec-independent protein translocase protein TatA [K03116]
tatB (PMK1_01820): Sec-independent protein translocase protein TatB [K03117]
tatC (PMK1_01821): Sec-independent protein translocase protein TatC [K03118]
tatE (PMK1_02993): Sec-independent protein translocase protein TatE [K03425]
virB1 (PMK1_04868): Type IV secretion system protein virB1 [K03194]
ptlA (PMK1_04869): Pertussis toxin liberation protein [K03197]
PMK1_04871: P-type DNA transfer protein VirB5 [K03200]
virB9 (PMK1_04876): Type IV secretion system protein virB9 precursor [K03204]
PMK1_04873: TrbL/VirB6 plasmid conjugal transfer protein [K03201]
ptlE (PMK1_04875): Pertussis toxin liberation protein E [K03203]
PMK1_04877: Type IV secretion system protein virB10 [K03195]
virB4 (PMK1_04870): Type IV secretion system protein virB4 [K03199; EC 7.4.2.8]
PMK1_04878: Type IV secretion system protein VirB11 [K03196; EC 7.4.2.8]
PMK1_00654: Rhs element Vgr protein [K11904]
PMK1_03727: Rhs element Vgr protein [K11904]
PMK1_04627: Rhs element Vgr protein [K11904]
hcpA_1 (PMK1_00572): Secreted protein hcp [K11903]
hcpA_2 (PMK1_03725): Secreted protein hcp [K11903]
PMK1_00661: type VI secretion lipoprotein, family [K11906]
PMK1_03741: type VI secretion lipoprotein, family [K11906]
PMK1_04615: type VI secretion lipoprotein, family [K11906]
PMK1_00658: type VI secretion protein IcmF [K11891]
PMK1_03736: type VI secretion protein IcmF [K11891]
PMK1_04618: type VI secretion protein IcmF [K11891]
PMK1_00652: type IV/VI secretion system protein, DotU family [K11892]
PMK1_03723: type IV/VI secretion system protein, DotU family [K11892]
PMK1_04629: type IV/VI secretion system protein, DotU family [K11892]
clpB_2 (PMK1_03726): Chaperone protein ClpB [K11907]

The pathway described above: Bacterial secretion system - Klebsiella pneumoniae PMK1
KEGG pathway kpx03070
Class: Environmental Information Processing > Membrane transport
